# Cardiolipin Biosynthesis CL(18:1(9Z)/20:0/20:3(8Z,11Z,14Z)/20:4(8Z,11Z,14Z,17Z)) (SMP0084989, PW086007)

Organism: Caenorhabditis elegans
Category: Metabolic

## Summary
Cardiolipin (CL) is an important component of the inner mitochondrial membrane where it constitutes about 20% of the total lipid composition. It is essential for the optimal function of numerous enzymes that are involved in mitochondrial energy metabolism (Wikipedia). Cardiolipin biosynthesis occurs mainly in the mitochondria, but there also exists an alternative synthesis route for CDP-diacylglycerol that takes place in the endoplasmic reticulum. This second route may supplement this pathway. All membrane-localized enzymes are coloured dark green in the image. First, dihydroxyacetone phosphate (or glycerone phosphate) from glycolysis is used by the cytosolic enzyme glycerol-3-phosphate dehydrogenase [NAD(+)] to synthesize sn-glycerol 3-phosphate. Second, the mitochondrial outer membrane enzyme glycerol-3-phosphate acyltransferase esterifies an acyl-group to the sn-1 position of sn-glycerol 3-phosphate to form 1-acyl-sn-glycerol 3-phosphate (lysophosphatidic acid or LPA). Third, the enzyme 1-acyl-sn-glycerol-3-phosphate acyltransferase converts LPA into phosphatidic acid (PA or 1,2-diacyl-sn-glycerol 3-phosphate) by esterifying an acyl-group to the sn-2 position of the glycerol backbone. PA is then transferred to the inner mitochondrial membrane to continue cardiolipin synthesis. Fourth, magnesium-dependent phosphatidate cytidylyltransferase catalyzes the conversion of PA into CDP-diacylglycerol. Fifth, CDP-diacylglycerol--glycerol-3-phosphate 3-phosphatidyltransferase synthesizes phosphatidylglycerophosphate (PGP). Sixth, phosphatidylglycerophosphatase and protein-tyrosine phosphatase dephosphorylates PGP to form phosphatidylglycerol (PG). Last, cardiolipin synthase catalyzes the synthesis of cardiolipin by transferring a phosphatidyl group from a second CDP-diacylglycerol to PG.

## Reactions
1. NADH + Dihydroxyacetone phosphate + Hydrogen Ion => NAD + Glycerol 3-phosphate; catalysed by Glycerol-3-phosphate dehydrogenase [NAD(+)], cytoplasmic (gpdh-2)
2. Oleoyl-CoA + Glycerol 3-phosphate => Coenzyme A + LPA(18:1(9Z)/0:0); catalysed by Probable glycerol-3-phosphate acyltransferase, mitochondrial (acl-6)
3. Eicosanoyl-CoA + LPA(18:1(9Z)/0:0) => Coenzyme A + PA(18:1(9Z)/20:0); catalysed by Putative 1-acyl-sn-glycerol-3-phosphate acyltransferase acl-1 (acl-1)
4. Transport: PA(18:1(9Z)/20:0) [Mitochondrial Outer Membrane] => PA(18:1(9Z)/20:0) [Mitochondrial Inner Membrane]
5. Cytidine triphosphate + PA(18:1(9Z)/20:0) => CDP-DG(18:1(9Z)/20:0) + Pyrophosphate; catalysed by Phosphatidate cytidylyltransferase (cdgs-1); EC 2.7.7.41
6. CDP-DG(18:1(9Z)/20:0) + Glycerol 3-phosphate => Cytidine monophosphate + PGP(18:1(9Z)/20:0); catalysed by CDP-diacylglycerol--glycerol-3-phosphate 3-phosphatidyltransferase (pgs-1); EC 2.7.8.5
7. Water + PGP(18:1(9Z)/20:0) => PG(18:1(9Z)/20:0) + Phosphate; catalysed by Uncharacterized protein (F13D11.3)
8. PG(18:1(9Z)/20:0) + CDP-DG(20:3(8Z,11Z,14Z)/20:4(8Z,11Z,14Z,17Z)) => Cytidine monophosphate + CL(18:1(9Z)/20:0/20:3(8Z,11Z,14Z)/20:4(8Z,11Z,14Z,17Z)); catalysed by Probable cardiolipin synthase (CMP-forming) (crls-1)

## Linked pathways
Glycolysis via Dihydroxyacetone phosphate

## Proteins
Probable glycerol-3-phosphate dehydrogenase 2 (gpdh-2, P34517); Probable cardiolipin synthase (CMP-forming) (crls-1, O01916); Uncharacterized protein (F13D11.3, Q19388); CDP-diacylglycerol--glycerol-3-phosphate 3-phosphatidyltransferase (pgs-1, Q9BL79); Phosphatidate cytidylyltransferase (cdgs-1, P53439); Putative 1-acyl-sn-glycerol-3-phosphate acyltransferase acl-1 (acl-1, Q93841); Probable glycerol-3-phosphate acyltransferase, mitochondrial (acl-6, Q22949)

## Metabolites
CDP-DG(18:1(9Z)/20:0); CDP-DG(20:3(8Z,11Z,14Z)/20:4(8Z,11Z,14Z,17Z)); CL(18:1(9Z)/20:0/20:3(8Z,11Z,14Z)/20:4(8Z,11Z,14Z,17Z)); Coenzyme A; Cytidine monophosphate; Cytidine triphosphate; Dihydroxyacetone phosphate; Eicosanoyl-CoA; Glycerol 3-phosphate; Hydrogen Ion; LPA(18:1(9Z)/0:0); NAD; NADH; Oleoyl-CoA; PA(18:1(9Z)/20:0); PG(18:1(9Z)/20:0); PGP(18:1(9Z)/20:0); Phosphate; Pyrophosphate; Water